EMBL GEMs Rhodococcus hoagii 103S: Cell Envelope Biosynthesis
Organism: Rhodococcus hoagii 103S
72 reactions and 49 genes.
The model file names no subsystems; reactions are grouped by the subsystem or pathway that their identifiers have in BiGG, VMH, KEGG or MetaCyc, so a group may be only a fragment of its pathway.

1. D-alanine-D-alanine ligase (reversible), EC 6.3.2.4
   2 D-Alanine + ATP <-> ADP + D-Alanyl-D-alanine + H+ + Phosphate  (cytosol)
   Genes: WP_013416600.1

2. UDP-N-acetylmuramoyl-L-alanyl-D-glutamyl-meso-2,6-diaminopimeloyl-D-alanyl-D-alanine synthetase, EC 6.3.2.10
   D-Alanyl-D-alanine + ATP + UDP-N-acetylmuramoyl-L-alanyl-D-gamma-glutamyl-meso-2,6-diaminopimelate -> ADP + H+ + Phosphate + UDP-N-acetylmuramoyl-L-alanyl-D-glutamyl-meso-2,6-diaminopimeloyl-D-alanyl-D-alanine  (cytosol)
   Genes: WP_013416362.1

3. Phospho-N-acetylmuramoyl-pentapeptide-transferase (meso-2,6-diaminopimelate), EC 2.7.8.13
   Undecaprenyl phosphate + UDP-N-acetylmuramoyl-L-alanyl-D-glutamyl-meso-2,6-diaminopimeloyl-D-alanyl-D-alanine -> Undecaprenyl-diphospho-N-acetylmuramoyl-L-alanyl-D-glutamyl-meso-2,6-diaminopimeloyl-D-alanyl-D-alanine + UMP  (cytosol)
   Genes: WP_005512540.1

4. UDP-N-acetylglucosamine-N-acetylmuramyl-(pentapeptide)pyrophosphoryl-undecaprenol N-acetylglucosamine transferase, EC 2.4.1.227
   UDP-N-acetyl-D-glucosamine + Undecaprenyl-diphospho-N-acetylmuramoyl-L-alanyl-D-glutamyl-meso-2,6-diaminopimeloyl-D-alanyl-D-alanine -> H+ + Undecaprenyl-diphospho-N-acetylmuramoyl-(N-acetylglucosamine)-L-ala-D-glu-meso-2,6-diaminopimeloyl-D-ala-D-ala + UDP  (cytosol)
   Genes: WP_005512543.1

5. PBP substrate translocator
   Undecaprenyl-diphospho-N-acetylmuramoyl-(N-acetylglucosamine)-L-ala-D-glu-meso-2,6-diaminopimeloyl-D-ala-D-ala [cytosol] <-> Undecaprenyl-diphospho-N-acetylmuramoyl-(N-acetylglucosamine)-L-ala-D-glu-meso-2,6-diaminopimeloyl-D-ala-D-ala [extracellular space]
   Genes: WP_044991051.1

6. Ethanolamine ammonia-lyase, EC 4.3.1.7
   Ethanolamine -> Acetaldehyde + Ammonium  (cytosol)
   Genes: WP_013417595.1 and WP_013417596.1

7. Fatty-acid-CoA ligase (decanoate transport via vectoral Co-A coupling)
   ATP [cytosol] + CoA [cytosol] + Decanoate (n-C10:0) [periplasm] + H+ [periplasm] -> AMP [cytosol] + Decanoyl-CoA (n-C10:0CoA) [cytosol] + H+ [cytosol] + Diphosphate [cytosol]
   Genes: WP_013414800.1 or WP_013415153.1 or WP_013415477.1 or WP_013415696.1 or WP_013416904.1 or WP_013417324.1 or WP_013417347.1 or WP_013417378.1 or WP_013417579.1 or WP_041674435.1 or WP_041674462.1

8. Fatty-acid-CoA thioesterase (decanoate), EC 3.1.2.2
   Decanoyl-CoA (n-C10:0CoA) + H2O -> CoA + Decanoate (n-C10:0) + H+  (cytosol)

9. Acyl-[acyl-carrier-protein] synthetase  (n-C10:0), EC 6.2.1.20
   Acyl carrier protein + ATP + Decanoate (n-C10:0) -> AMP + Decanoyl-ACP (n-C10:0ACP) + Diphosphate  (cytosol)
   Genes: WP_013415496.1

10. 3-oxoacyl-[acyl-carrier-protein] synthase (n-C12:0), EC 2.3.1.86
   Decanoyl-ACP (n-C10:0ACP) + H+ + Malonyl-[acyl-carrier protein] -> 3-Oxododecanoyl-[acyl-carrier protein] + Acyl carrier protein + CO2  (cytosol)

11. 3-oxoacyl-[acyl-carrier-protein] reductase (n-C12:0), EC 2.3.1.86
   3-Oxododecanoyl-[acyl-carrier protein] + H+ + NADPH <-> (R)-3-Hydroxydodecanoyl-[acyl-carrier protein] + NADP+  (cytosol)
   Genes: WP_005512210.1 or WP_005517097.1 or WP_013416248.1 or WP_013417438.1 or WP_013417536.1 or WP_022597974.1

12. 3-hydroxyacyl-[acyl-carrier-protein] dehydratase (n-C12:0), EC 4.2.1.59
   (R)-3-Hydroxydodecanoyl-[acyl-carrier protein] -> H2O + Trans-Dodec-2-enoyl-[acyl-carrier protein]  (cytosol)

13. Enoyl-[acyl-carrier-protein] reductase (NADH) (n-C12:0), EC 2.3.1.-
   H+ + NADH + Trans-Dodec-2-enoyl-[acyl-carrier protein] -> Dodecanoyl-ACP (n-C12:0ACP) + NAD+  (cytosol)
   Genes: WP_080561140.1

14. Acyl-[acyl-carrier-protein] synthetase (n-C14:0), EC 6.2.1.20
   Acyl carrier protein + ATP + Tetradecanoate (n-C14:0) -> AMP + Myristoyl-ACP (n-C14:0ACP) + Diphosphate  (cytosol)
   Genes: WP_013415496.1

15. 3-oxoacyl-[acyl-carrier-protein] synthase (n-C16:0), EC 2.3.1.86
   H+ + Malonyl-[acyl-carrier protein] + Myristoyl-ACP (n-C14:0ACP) -> 3-Oxohexadecanoyl-[acyl-carrier protein] + Acyl carrier protein + CO2  (cytosol)

16. 3-oxoacyl-[acyl-carrier-protein] reductase (n-C16:0), EC 2.3.1.86
   3-Oxohexadecanoyl-[acyl-carrier protein] + H+ + NADPH <-> R-3-hydroxypalmitoyl-[acyl-carrier protein] + NADP+  (cytosol)
   Genes: WP_005512210.1 or WP_005517097.1 or WP_013416248.1 or WP_013417438.1 or WP_013417536.1 or WP_022597974.1

17. 3-hydroxyacyl-[acyl-carrier-protein] dehydratase (n-C16:0), EC 4.2.1.59
   R-3-hydroxypalmitoyl-[acyl-carrier protein] -> H2O + Trans-Hexadec-2-enoyl-[acyl-carrier protein]  (cytosol)

18. Enoyl-[acyl-carrier-protein] reductase (NADH) (n-C16:0), EC 1.3.1.9
   H+ + NADH + Trans-Hexadec-2-enoyl-[acyl-carrier protein] -> NAD+ + Palmitoyl-ACP (n-C16:0ACP)  (cytosol)
   Genes: WP_080561140.1

19. Acyl-[acyl-carrier-protein] synthetase  (n-C16:0), EC 6.2.1.20
   Acyl carrier protein + ATP + Hexadecanoate (n-C16:0) -> AMP + Palmitoyl-ACP (n-C16:0ACP) + Diphosphate  (cytosol)
   Genes: WP_013415496.1

20. Acyl-[acyl-carrier-protein] synthetase  (n-C16:1)
   Acyl carrier protein + ATP + Hexadecenoate (n-C16:1) -> AMP + Cis-hexadec-9-enoyl-[acyl-carrier protein] (n-C16:1) + Diphosphate  (cytosol)
   Genes: WP_013415496.1

21. Acyl-[acyl-carrier-protein] synthetase  (n-C18:1)
   Acyl carrier protein + ATP + Octadecenoate (n-C18:1) -> AMP + Cis-octadec-11-enoyl-[acyl-carrier protein] (n-C18:1) + Diphosphate  (cytosol)
   Genes: WP_013415496.1

22. Acyl-[acyl-carrier-protein] synthetase  (n-C18:0), EC 6.2.1.20
   Acyl carrier protein + ATP + Octadecanoate (n-C18:0) -> AMP + Octadecanoyl-ACP (n-C18:0ACP) + Diphosphate  (cytosol)
   Genes: WP_013415496.1

23. Acyl-[acyl-carrier-protein] synthetase  (n-C12:0), EC 6.2.1.
   Acyl carrier protein + ATP + Dodecanoate (n-C12:0) -> AMP + Dodecanoyl-ACP (n-C12:0ACP) + Diphosphate  (cytosol)
   Genes: WP_013415496.1

24. Acyl-[acyl-carrier-protein] synthetase  (n-C8:0), EC 6.2.1.
   Acyl carrier protein + ATP + Octanoate (n-C8:0) -> AMP + Octanoyl-ACP (n-C8:0ACP) + Diphosphate  (cytosol)
   Genes: WP_013415496.1

25. 3-oxoacyl-[acyl-carrier-protein] synthase (n-C10:0), EC 2.3.1.86
   H+ + Malonyl-[acyl-carrier protein] + Octanoyl-ACP (n-C8:0ACP) -> 3-Oxodecanoyl-[acyl-carrier protein] + Acyl carrier protein + CO2  (cytosol)

26. 3-oxoacyl-[acyl-carrier-protein] reductase (n-C10:0), EC 2.3.1.86
   3-Oxodecanoyl-[acyl-carrier protein] + H+ + NADPH <-> (R)-3-Hydroxydecanoyl-[acyl-carrier protein] + NADP+  (cytosol)
   Genes: WP_005512210.1 or WP_005517097.1 or WP_013416248.1 or WP_013417438.1 or WP_013417536.1 or WP_022597974.1

27. 3-hydroxyacyl-[acyl-carrier-protein] dehydratase (n-C10:0), EC 4.2.1.59
   (R)-3-Hydroxydecanoyl-[acyl-carrier protein] -> H2O + Trans-Dec-2-enoyl-[acyl-carrier protein]  (cytosol)

28. Enoyl-[acyl-carrier-protein] reductase (NADH) (n-C10:0), EC 2.3.1.-
   H+ + NADH + Trans-Dec-2-enoyl-[acyl-carrier protein] -> Decanoyl-ACP (n-C10:0ACP) + NAD+  (cytosol)
   Genes: WP_080561140.1

29. Fatty-acid-CoA ligase (dodecanoate transport via vectoral Co-A coupling)
   ATP [cytosol] + CoA [cytosol] + Dodecanoate (n-C12:0) [periplasm] + H+ [periplasm] -> AMP [cytosol] + Dodecanoyl-CoA (n-C12:0CoA) [cytosol] + H+ [cytosol] + Diphosphate [cytosol]
   Genes: WP_013414800.1 or WP_013415153.1 or WP_013415477.1 or WP_013415696.1 or WP_013416904.1 or WP_013417324.1 or WP_013417347.1 or WP_013417378.1 or WP_013417579.1 or WP_041674435.1 or WP_041674462.1

30. Fatty-acid-CoA ligase (tetradecanoate transport via vectoral Co-A coupling)
   ATP [cytosol] + CoA [cytosol] + H+ [periplasm] + Tetradecanoate (n-C14:0) [periplasm] -> AMP [cytosol] + H+ [cytosol] + Diphosphate [cytosol] + Tetradecanoyl-CoA (n-C14:0CoA) [cytosol]
   Genes: WP_013414800.1 or WP_013415153.1 or WP_013415477.1 or WP_013415696.1 or WP_013416904.1 or WP_013417324.1 or WP_013417347.1 or WP_013417378.1 or WP_013417579.1 or WP_041674435.1 or WP_041674462.1

31. Fatty-acid-CoA thioesterase (tetradecanoate), EC 3.1.2.2
   H2O + Tetradecanoyl-CoA (n-C14:0CoA) -> CoA + H+ + Tetradecanoate (n-C14:0)  (cytosol)
   Genes: WP_013416171.1

32. Fatty-acid-CoA ligase (tetradecenoate transport via vectoral Co-A coupling)
   ATP [cytosol] + CoA [cytosol] + H+ [periplasm] + Tetradecenoate (n-C14:1) [periplasm] -> AMP [cytosol] + H+ [cytosol] + Diphosphate [cytosol] + Tetradecenoyl-CoA (n-C14:1CoA) [cytosol]
   Genes: WP_013414800.1 or WP_013415153.1 or WP_013416904.1 or WP_013417324.1 or WP_013417347.1 or WP_013417378.1 or WP_013417579.1 or WP_041674435.1

33. Fatty-acid-CoA thioesterase (tetradecenoate)
   H2O + Tetradecenoyl-CoA (n-C14:1CoA) -> CoA + H+ + Tetradecenoate (n-C14:1)  (cytosol)

34. Fatty-acid-CoA ligase (hexadecanoate transport via vectoral Co-A coupling)
   ATP [cytosol] + CoA [cytosol] + H+ [periplasm] + Hexadecanoate (n-C16:0) [periplasm] -> AMP [cytosol] + H+ [cytosol] + Palmitoyl-CoA (n-C16:0CoA) [cytosol] + Diphosphate [cytosol]
   Genes: WP_013414800.1 or WP_013415153.1 or WP_013415477.1 or WP_013415696.1 or WP_013416904.1 or WP_013417324.1 or WP_013417347.1 or WP_013417378.1 or WP_013417579.1 or WP_041674435.1 or WP_041674462.1

35. Fatty-acid-CoA thioesterase (hexadecanoate), EC 3.1.2.22
   H2O + Palmitoyl-CoA (n-C16:0CoA) -> CoA + H+ + Hexadecanoate (n-C16:0)  (cytosol)
   Genes: WP_013416171.1

36. Fatty-acid-CoA ligase (hexadecenoate transport via vectoral Co-A coupling)
   ATP [cytosol] + CoA [cytosol] + H+ [periplasm] + Hexadecenoate (n-C16:1) [periplasm] -> AMP [cytosol] + H+ [cytosol] + Hexadecenoyl-CoA (n-C16:1CoA) [cytosol] + Diphosphate [cytosol]
   Genes: WP_013414800.1 or WP_013415153.1 or WP_013416904.1 or WP_013417324.1 or WP_013417347.1 or WP_013417378.1 or WP_013417579.1 or WP_041674435.1

37. Fatty-acid-CoA ligase (octadecanoate transport via vectoral Co-A coupling)
   ATP [cytosol] + CoA [cytosol] + H+ [periplasm] + Octadecanoate (n-C18:0) [periplasm] -> AMP [cytosol] + H+ [cytosol] + Diphosphate [cytosol] + Stearoyl-CoA (n-C18:0CoA) [cytosol]
   Genes: WP_013414800.1 or WP_013415153.1 or WP_013416904.1 or WP_013417324.1 or WP_013417347.1 or WP_013417378.1 or WP_013417579.1 or WP_041674435.1

38. Fatty-acid-CoA thioesterase (octadecanoate), EC 3.1.2.2
   H2O + Stearoyl-CoA (n-C18:0CoA) -> CoA + H+ + Octadecanoate (n-C18:0)  (cytosol)
   Genes: WP_013416171.1

39. Fatty-acid-CoA ligase (octadecenoate transport via vectoral Co-A coupling)
   ATP [cytosol] + CoA [cytosol] + H+ [periplasm] + Octadecenoate (n-C18:1) [periplasm] -> AMP [cytosol] + H+ [cytosol] + Octadecenoyl-CoA (n-C18:1CoA) [cytosol] + Diphosphate [cytosol]
   Genes: WP_013414800.1 or WP_013415153.1 or WP_013416904.1 or WP_013417324.1 or WP_013417347.1 or WP_013417378.1 or WP_013417579.1 or WP_041674435.1

40. Fatty-acid-CoA thioesterase (octadecenoate)
   H2O + Octadecenoyl-CoA (n-C18:1CoA) -> CoA + H+ + Octadecenoate (n-C18:1)  (cytosol)

41. Fatty-acid-CoA ligase (hexanoate transport via vectoral Co-A coupling)
   ATP [cytosol] + CoA [cytosol] + H+ [periplasm] + Hexanoate (n-C6:0) [periplasm] -> AMP [cytosol] + H+ [cytosol] + Hexanoyl-CoA (n-C6:0CoA) [cytosol] + Diphosphate [cytosol]
   Genes: WP_013414800.1 or WP_013415153.1 or WP_013415477.1 or WP_013415696.1 or WP_013416904.1 or WP_013417324.1 or WP_013417347.1 or WP_013417378.1 or WP_013417579.1 or WP_041674435.1 or WP_041674462.1

42. Fatty-acid-CoA ligase (octanoate transport via vectoral Co-A coupling)
   ATP [cytosol] + CoA [cytosol] + H+ [periplasm] + Octanoate (n-C8:0) [periplasm] -> AMP [cytosol] + H+ [cytosol] + Octanoyl-CoA (n-C8:0CoA) [cytosol] + Diphosphate [cytosol]
   Genes: WP_013414800.1 or WP_013415153.1 or WP_013415477.1 or WP_013415696.1 or WP_013416904.1 or WP_013417324.1 or WP_013417347.1 or WP_013417378.1 or WP_013417579.1 or WP_041674435.1 or WP_041674462.1

43. Fatty-acid-CoA thioesterase (octanoate)
   H2O + Octanoyl-CoA (n-C8:0CoA) -> CoA + H+ + Octanoate (n-C8:0)  (cytosol)

44. Glucosamine-1-phosphate N-acetyltransferase, EC 2.3.1.157
   Acetyl-CoA + D-Glucosamine 1-phosphate -> N-Acetyl-D-glucosamine 1-phosphate + CoA + H+  (cytosol)
   Genes: WP_013415260.1

45. UDP-N-acetylglucosamine diphosphorylase, EC 2.7.7.23
   N-Acetyl-D-glucosamine 1-phosphate + H+ + UTP -> Diphosphate + UDP-N-acetyl-D-glucosamine  (cytosol)
   Genes: WP_013415260.1

46. UDP-N-acetylglucosamine 1-carboxyvinyltransferase, EC 2.5.1.7
   Phosphoenolpyruvate + UDP-N-acetyl-D-glucosamine -> Phosphate + UDP-N-acetyl-3-O-(1-carboxyvinyl)-D-glucosamine  (cytosol)
   Genes: WP_005513994.1

47. UDP-N-acetylenolpyruvoylglucosamine reductase, EC 1.3.1.98
   H+ + NADPH + UDP-N-acetyl-3-O-(1-carboxyvinyl)-D-glucosamine -> NADP+ + UDP-N-acetylmuramate  (cytosol)
   Genes: WP_013417030.1

48. UDP-N-acetylmuramoyl-L-alanine synthetase, EC 6.3.2.8
   L-Alanine + ATP + UDP-N-acetylmuramate -> ADP + H+ + Phosphate + UDP-N-acetylmuramoyl-L-alanine  (cytosol)
   Genes: WP_005512544.1

49. UDP-N-acetylmuramoyl-L-alanyl-D-glutamate synthetase, EC 6.3.2.9
   ATP + D-Glutamate + UDP-N-acetylmuramoyl-L-alanine -> ADP + H+ + Phosphate + UDP-N-acetylmuramoyl-L-alanyl-D-glutamate  (cytosol)
   Genes: WP_013416361.1

50. UDP-N-acetylmuramoyl-L-alanyl-D-glutamyl-meso-2,6-diaminopimelate synthetase, EC 6.3.2.13
   Meso-2,6-Diaminoheptanedioate + ATP + UDP-N-acetylmuramoyl-L-alanyl-D-glutamate -> ADP + H+ + Phosphate + UDP-N-acetylmuramoyl-L-alanyl-D-gamma-glutamyl-meso-2,6-diaminopimelate  (cytosol)
   Genes: WP_013416363.1 or WP_085989444.1

51. Alpha-D-glucose cytidylyltransferase, EC 2.7.7.33
   CTP + D-Glucose 1-phosphate + H+ <-> Diphosphate + CDP-glucose  (cytosol)

52. CDP glucose 4 6 dehydratase, EC 4.2.1.45
   CDP-glucose -> H2O + CDP-4-dehydro-6-deoxy-D-glucose  (cytosol)

53. CDP 4 dehydro 6 deoxyglucose reductase
   H+ + NADH + CDP-4-dehydro-6-deoxy-D-glucose -> H2O + NAD+ + CDP-4-dehydro-3-6-dideoxy-D-glucose  (cytosol)

54. CDP abequose synthase
   H+ + NADH + CDP-4-dehydro-3-6-dideoxy-D-glucose -> NAD+ + CDP-abequose  (cytosol)

55. Abequosyl transferase
   CDP-abequose + Undecaprenyl diphosphate galactose-rhamnose-mannose -> CDP + H+ + Undecaprenyl diphosphate galactose-rhamnose-mannose-abequose  (cytosol)

56. O-antigen Acetyl-Transferase
   Acetyl-CoA + Undecaprenyl diphosphate galactose-rhamnose-mannose-abequose -> CoA + Undecaprenyl diphosphate galactose-rhamnose-mannose-abequose-acetyl  (cytosol)

57. Glucose-1-phosphate thymidylyltransferase, EC 2.7.7.24
   DTTP + D-Glucose 1-phosphate + H+ -> DTDPglucose + Diphosphate  (cytosol)
   Genes: WP_005516267.1

58. DTDPglucose 4,6-dehydratase, EC 4.2.1.46
   DTDPglucose -> DTDP-4-dehydro-6-deoxy-D-glucose + H2O  (cytosol)
   Genes: WP_005516255.1 or WP_005516265.1

59. DTDP-4-dehydrorhamnose 3,5-epimerase, EC 5.1.3.13
   DTDP-4-dehydro-6-deoxy-D-glucose -> DTDP-4-dehydro-6-deoxy-L-mannose  (cytosol)
   Genes: WP_013414542.1

60. DTDP-4-dehydrorhamnose reductase, EC 1.1.1.133
   DTDP-4-dehydro-6-deoxy-L-mannose + H+ + NADPH -> DTDP-L-rhamnose + NADP+  (cytosol)
   Genes: WP_041674372.1

61. Rhamnosyl transferase
   DTDP-L-rhamnose + Undecaprenyl diphosphate galactose -> DTDP + H+ + Undecaprenyl diphosphate galactose-rhamnose  (cytosol)

62. Mannosyl transferase
   GDP-D-mannose + Undecaprenyl diphosphate galactose-rhamnose -> GDP + H+ + Undecaprenyl diphosphate galactose-rhamnose-mannose  (cytosol)

63. UTP-glucose-1-phosphate uridylyltransferase (irreversible), EC 2.7.7.9
   D-Glucose 1-phosphate + H+ + UTP -> Diphosphate + UDPglucose  (cytosol)
   Genes: WP_005514800.1

64. UDPglucose 6-dehydrogenase, EC 1.1.1.22
   H2O + 2 NAD+ + UDPglucose -> 3 H+ + 2 NADH + UDP-D-glucuronate  (cytosol)
   Genes: WP_041674440.1 or WP_041674734.1

65. Glutamine-fructose-6-phosphate transaminase, EC 2.6.1.16
   D-Fructose 6-phosphate + L-Glutamine -> D-Glucosamine 6-phosphate + L-Glutamate  (cytosol)
   Genes: WP_005518432.1 or WP_013417125.1

66. Phosphoglucosamine mutase, EC 5.4.2.10
   D-Glucosamine 1-phosphate <-> D-Glucosamine 6-phosphate  (cytosol)

67. Glutamate racemase, EC 5.1.1.3
   D-Glutamate <-> L-Glutamate  (cytosol)
   Genes: WP_005518299.1

68. Myo-inositol 1-phosphatase, EC 3.1.3.25
   H2O + 1D-myo-Inositol 1-phosphate -> Myo-Inositol + Phosphate  (cytosol)
   Genes: WP_013415813.1 or WP_013416282.1

69. Undecaprenyl-diphosphatase
   H2O + Undecaprenyl diphosphate -> H+ + Phosphate + Undecaprenyl phosphate  (cytosol)
   Genes: WP_041674695.1

70. Undecaprenol-phosphate galactosephosphotransferase
   2 H+ + Undecaprenyl phosphate + UDPgalactose -> UMP + Undecaprenyl diphosphate galactose  (cytosol)

71. GDP-mannose phyrophosphatase, EC 3.6.1.21
   GDP-D-mannose + H2O -> GMP + 2 H+ + D-Mannose 1-phosphate  (cytosol)

72. Mannose-1-phosphate guanylyltransferase (GDP), EC 2.7.7.22
   GDP + H+ + D-Mannose 1-phosphate -> GDP-D-mannose + Phosphate  (cytosol)
   Genes: WP_005518668.1

Genes: WP_005512210.1, WP_005517097.1, WP_013416248.1, WP_013417438.1, WP_013417536.1, WP_022597974.1, WP_013415496.1, WP_013416600.1, WP_080561140.1, WP_013417595.1, WP_013417596.1, WP_013416171.1, WP_013414800.1, WP_013415153.1, WP_013415477.1, WP_013415696.1, WP_013416904.1, WP_013417324.1, WP_013417347.1, WP_013417378.1, WP_013417579.1, WP_041674435.1, WP_041674462.1, WP_013415260.1, WP_005516267.1, WP_005514800.1, WP_005518432.1, WP_013417125.1, WP_005518299.1, WP_005518668.1, WP_013415813.1, WP_013416282.1, WP_005512540.1, WP_013414542.1, WP_041674372.1, WP_005516255.1, WP_005516265.1, WP_013416363.1, WP_085989444.1, WP_044991051.1, WP_005513994.1, WP_005512543.1, WP_013416361.1, WP_005512544.1, WP_013417030.1, WP_041674695.1, WP_041674440.1, WP_041674734.1, WP_013416362.1